Plant polysaccharide degradation in Bacillus cereus 95
Subsystem of AGORA2 Bacillus cereus 95, a genome-scale metabolic model of Bacillus cereus 95, version 2.01. It holds 5 reactions and 3 genes.

- Apigenin 7-O-beta-D-glucoside + UDP-apiose <=> Apigenin 7-O-[beta-D-apiosyl-(1->2)-beta-D-glucoside] + H+ + UDP in the cytosol. UDP-apiose:apigenin 7-O-beta-D-glucoside 2-O-beta-D-apiofuranosyltransferase, encoded by BCERE0016_RS23105.
- 2 H2O + Kestose (2 fru, 1 glc inulin-type fructo-oligosaccharide) => 2 D-Fructose + D-glucose in the extracellular space. Beta-2-1 fructan degradation, extracellular (EC 3.2.1.65), no gene assigned.
- 4 H2O + Kestopentaose (4 fru, 1 glc inulin-type fructo-oligosaccharide) => 4 D-Fructose + D-glucose in the extracellular space. Beta-2-1 fructan degradation, extracellular (EC 3.2.1.65), no gene assigned.
- 3 H2O + Kestotetraose (3 fru, 1 glc inulin-type fructo-oligosaccharide) => 3 D-Fructose + D-glucose in the extracellular space. Beta-2-1 fructan degradation, extracellular (EC 3.2.1.65), no gene assigned.
- H2O + Sucrose => D-Fructose + D-glucose in the cytosol. sucrose hydrolyzing enzyme (EC 3.2.1.26), encoded by BCERE0016_RS21025 or WP_000415201.1. MetaNetX MNXR93687.